Reactions with no subsystem in Ruminococcaceae nov ERR1022445
Subsystem of AGORA2 Ruminococcaceae nov ERR1022445, a genome-scale metabolic model of Ruminococcaceae nov ERR1022445, version 2.01. It holds 5 reactions and 15 genes.

- ADP [cytosol] + 4 H+ [extracellular space] + phosphate [cytosol] => ATP [cytosol] + H2O [cytosol] + 3 H+ [cytosol]. ATP synthase (four protons for one ATP) (EC 3.6.3.14), encoded by unknown gene and ERR1022445.contigs.RAST.CDS.1624 and unknown genes and ERR1022445.contigs.RAST.CDS.1622 and ERR1022445.contigs.RAST.CDS.1623 and ERR1022445.contigs.RAST.CDS.1625 and unknown gene.
- 2 H+ [cytosol] + 0.5 O2 [cytosol] + Ubiquinol-8 [cytosol] => H2O [cytosol] + 2 H+ [extracellular space] + Ubiquinone-8 [cytosol]. cytochrome oxidase bd (ubiquinol-8: 2 protons) (EC 1.10.3.14), encoded by unknown gene and (ERR1022445.contigs.RAST.CDS.3347 or ERR1022445.contigs.RAST.CDS.3230) and (ERR1022445.contigs.RAST.CDS.3346 or ERR1022445.contigs.RAST.CDS.3231 or ERR1022445.contigs.RAST.CDS.3212 or ERR1022445.contigs.RAST.CDS.3273 or ERR1022445.contigs.RAST.CDS.3312) and unknown genes.
- 4.5 H+ [cytosol] + NADH [cytosol] + Ubiquinone-8 [cytosol] => 3.5 H+ [extracellular space] + NAD+ [cytosol] + Ubiquinol-8 [cytosol]. NADH dehydrogenase (ubiquinone-8 & 3.5 protons) (EC 1.6.5.3), encoded by unknown genes and (ERR1022445.contigs.RAST.CDS.3935 or ERR1022445.contigs.RAST.CDS.3936) and unknown genes.
- 2 H+ [cytosol] + Nitrate [cytosol] + Ubiquinol-8 [cytosol] => H2O [cytosol] + 2 H+ [extracellular space] + Nitrite [cytosol] + Ubiquinone-8 [cytosol]. Nitrate reductase (Ubiquinol-8) (EC 1.7.99.4), encoded by (ERR1022445.contigs.RAST.CDS.2119 or ERR1022445.contigs.RAST.CDS.4169) and unknown genes.
- 0.0030965 10-Formyltetrahydrofolate + 0.0030965 2-Demethylmenaquinone 8 + 0.0030965 5-Methyltetrahydrofolate + 0.0030965 acyl carrier protein + 0.025011 Peptidoglycan polymer (n subunits) + 0.0030965 Adenosylcobalamin + 0.42793 L-alanine + 0.0030965 S-Adenosyl-L-methionine + 0.2467 L-arginine + 0.20083 L-asparagine + 0.20083 L-aspartate + 40.1102 ATP + 0.0030965 calcium(2+) + 0.0030965 Chloride + 0.010648 cardiolipin (tetraoctadecanoyl, n-C18:0) + 0.010648 cardiolipin (14-methyl-hexadecanoyl, anteiso-C17) + 0.010648 cardiolipin (15-methyl-hexadecanoyl, iso-C17) + 0.0030965 CoA + 0.0030965 Co2+ + 0.084104 CTP + 0.0030965 Cu2+ + 0.076147 L-cysteine + 0.013705 dATP + 0.018334 dCTP + 0.018334 dGTP + DNA replication + 0.013705 dTTP + 0.0030965 FAD + 0.0030965 Fe2+ + 0.0030965 Fe3+ + 0.21909 L-glutamine + 0.21909 L-glutamate + 0.50987 Glycine + 0.001806 glycerol teichoic acid (n=45), linked, unsubstituted + 0.001806 glycerol teichoic acid (n=45), linked, D-ala substituted + 0.001806 glycerol teichoic acid (n=45), linked, glucose substituted + 0.0030965 Reduced glutathione + 0.13541 GTP + 35.5403 H2O + 0.079264 L-histidine + 0.2418 L-isoleucine + 0.0030965 potassium + 0.37539 L-leucine + 0.28544 L-lysine + 0.1278 L-methionine + 0.0030965 magnesium + 0.0030965 Mn2+ + 0.0030965 Menaquinone 8 + 0.0030965 NAD+ + 0.0030965 NADP+ + 0.010648 phosphatidylethanolamine (dioctadecanoyl, n-C18:0) + 0.010648 Phosphatidylethanolamine (14-methyl-hexadecanoyl, anteiso-C17) + 0.010648 Phosphatidylethanolamine (15-methyl-hexadecanoyl, iso-C17) + 0.010648 Phosphatidylglycerol (dioctadecanoyl, n-C18:0) + 0.010648 Phosphatidylglycerol (14-methyl-hexadecanoyl, anteiso-C17) + 0.010648 Phosphatidylglycerol (15-methyl-hexadecanoyl, iso-C17) + 0.15452 L-phenylalanine + 0.0030965 Protoheme + 0.18435 L-proline + Protein biosynthesis + 0.0030965 Putrescine + 0.0030965 Pyridoxal 5-phosphate + 0.0030965 Ubiquinone-8 + 0.0030965 Riboflavin + RNA transcription + 0.17946 L-serine + 0.0030965 Siroheme + 0.0030965 sulfate + 0.0030965 Spermidine + 0.001885 minor teichoic acid (acetylgalactosamine glucose phosphate, n=30) + 0.0030965 5,6,7,8-Tetrahydrofolate + 0.0030965 Thiamine diphosphate + 0.21107 L-threonine + 0.047202 L-tryptophan + 0.12068 L-tyrosine + 0.025011 Undecaprenyl diphosphate + 0.090832 UTP + 0.35223 L-valine + 0.0030965 Zinc => 0.025011 Peptidoglycan polymer (n-1 subunits) + 40 ADP + 0.0030965 apoprotein + Produced biomass + 0.0030965 Cobinamide + 0.0030965 5,6-Dimethylbenzimidazole + 40 H+ + 39.9969 phosphate + 0.4846 Diphosphate in the cytosol. bio1, no gene assigned.

Genes: ERR1022445.contigs.RAST.CDS.1624, ERR1022445.contigs.RAST.CDS.1622, ERR1022445.contigs.RAST.CDS.1623, ERR1022445.contigs.RAST.CDS.1625, ERR1022445.contigs.RAST.CDS.3347, ERR1022445.contigs.RAST.CDS.3230, ERR1022445.contigs.RAST.CDS.3346, ERR1022445.contigs.RAST.CDS.3231, ERR1022445.contigs.RAST.CDS.3212, ERR1022445.contigs.RAST.CDS.3273, ERR1022445.contigs.RAST.CDS.3312, ERR1022445.contigs.RAST.CDS.3935, ERR1022445.contigs.RAST.CDS.3936, ERR1022445.contigs.RAST.CDS.2119, ERR1022445.contigs.RAST.CDS.4169